Geraniol degradation in an organism or community that the file does not name
Subsystem of model_aferrooxidans_new (ruirnunes/MicrobialCommunity), a genome-scale metabolic model of an organism or community that the file does not name. It holds 5 reactions and 8 genes.

1. (2E)-5-Methylhexa-2,4-dienoyl-CoA + H2O <=> 3-Hydroxy-5-methylhex-4-enoyl-CoA (R08093__in), EC 4.2.1.17
   H2O + (2E)-5-Methylhexa-2,4-dienoyl-CoA <-> 3-Hydroxy-5-methylhex-4-enoyl-CoA  (inside)
   Genes: ACU54300 or ACU54299 or ACU53541

2. 3-Hydroxy-5-methylhex-4-enoyl-CoA + NAD+ <=> 5-Methyl-3-oxo-4-hexenoyl-CoA + NADH + H+ (R08094__in), EC 1.1.1.35
   3-Hydroxy-5-methylhex-4-enoyl-CoA + NAD+ <-> 5-Methyl-3-oxo-4-hexenoyl-CoA + H+ + NADH  (inside)
   Genes: ACU53665

3. 5-Methyl-3-oxo-4-hexenoyl-CoA + CoA <=> 3-Methylcrotonyl-CoA + Acetyl-CoA (R08095__in), EC 2.3.1.16
   5-Methyl-3-oxo-4-hexenoyl-CoA + CoA <-> 3-Methylcrotonyl-CoA + Acetyl-CoA  (inside)
   Genes: ACU54296 or ACU53230 or ACU53056

4. 7-Methyl-3-oxo-6-octenoyl-CoA + CoA <=> 5-Methylhex-4-enoyl-CoA + Acetyl-CoA (R08091__in), EC 2.3.1.16
   7-Methyl-3-oxo-6-octenoyl-CoA + CoA <-> 5-Methylhex-4-enoyl-CoA + Acetyl-CoA  (inside)
   Genes: ACU54296 or ACU53056 or ACU53230

5. 3-Hydroxy-3-(4-methylpent-3-en-1-yl)glutaryl-CoA <=> 7-Methyl-3-oxo-6-octenoyl-CoA + Acetate (R08090__in), EC 4.1.3.4, 4.1.3.26
   3-Hydroxy-3-(4-methylpent-3-en-1-yl)glutaryl-CoA <-> Acetate + 7-Methyl-3-oxo-6-octenoyl-CoA  (inside)
   Genes: ACU54079

Genes: ACU53665, ACU54296, ACU53230, ACU53056, ACU54300, ACU54299, ACU53541, ACU54079